One subsystem of Cecum.out.p_ctg.gfa.seq.fa.len.circular.fa.152 (ParkinsonLab/ChickenGIT_modeling), a genome-scale metabolic model of an organism or community that the file does not name: 6 reactions and 2 genes.

- ATP + Glucose-1-phosphate <=> PPi + ADPglucose in the cytosol. ATP:alpha-D-glucose-1-phosphate adenylyltransferase (EC 2.7.7.27), encoded by Cecum_out_p_ctg_gfa_seq_fa_len_circular__549272_548208.
- Glucose-1-phosphate <=> D-glucose-6-phosphate in the cytosol. alpha-D-Glucose 1-phosphate 1,6-phosphomutase (EC 5.4.2.2, 2.7.5.1), encoded by Cecum_out_p_ctg_gfa_seq_fa_len_circular__246466_244928.
- Ribose 1-phosphate <=> ribose-5-phosphate in the cytosol. D-Ribose 1,5-phosphomutase (EC 5.4.2.2, 2.7.5.1), encoded by Cecum_out_p_ctg_gfa_seq_fa_len_circular__246466_244928.
- alpha-D-Hexose 1-phosphate <=> alpha-D-Hexose 6-phosphate in the cytosol. alpha-D-Hexose 1-phosphate 1,6-phosphomutase (EC 5.4.2.2, 2.7.5.1), encoded by Cecum_out_p_ctg_gfa_seq_fa_len_circular__246466_244928.
- Glucose-1-phosphate <=> beta-D-Glucose 6-phosphate in the cytosol. alpha-D-glucose 1,6-phosphomutase (EC 5.4.2.2, 2.7.5.1), encoded by Cecum_out_p_ctg_gfa_seq_fa_len_circular__246466_244928.
- Ribose 1-phosphate <=> alpha-D-Ribose 5-phosphate in the cytosol. D-Ribose 1,5-phosphomutase (EC 5.4.2.2, 2.7.5.1), encoded by Cecum_out_p_ctg_gfa_seq_fa_len_circular__246466_244928.

Genes: Cecum_out_p_ctg_gfa_seq_fa_len_circular__549272_548208, Cecum_out_p_ctg_gfa_seq_fa_len_circular__246466_244928

Subsystem: glucosylglycerol biosynthesis